Listeria_grayi_DSM_20601 (opencobra/cobratoolbox): Peptide metabolism
Organism: Listeria grayi DSM 20601
18 reactions and 4 genes.

- Water + L-alanyl-L-aspartate <-> L-aspartate(1-) + L-alanine in the cytosol. Hydrolysis of L-alanyl-L-aspartate, encoded by 525367.9.peg.1382 or 525367.9.peg.2056 or 525367.9.peg.2412 or 525367.9.peg.549.
- Water + L-alanyl-L-glutamine <-> L-glutamine + L-alanine in the cytosol. Hydrolysis of L-alanyl-L-glutamine, encoded by 525367.9.peg.1382 or 525367.9.peg.2056 or 525367.9.peg.2412 or 525367.9.peg.549.
- Water + L-alanyl-L-glutamate <-> L-glutamate(1-) + L-alanine in the cytosol. Hydrolysis of L-alanyl-L-glutamate, encoded by 525367.9.peg.1382 or 525367.9.peg.2056 or 525367.9.peg.2412 or 525367.9.peg.549.
- Water + L-alanylglycine <-> Glycine + L-alanine in the cytosol. Hydrolysis of L-alanylglycine, encoded by 525367.9.peg.1382 or 525367.9.peg.2056 or 525367.9.peg.2412 or 525367.9.peg.549.
- Water + L-alanyl-L-histidine <-> L-alanine + L-histidine in the cytosol. Hydrolysis of L-alanyl-L-histidine, encoded by 525367.9.peg.1382 or 525367.9.peg.2056 or 525367.9.peg.2412 or 525367.9.peg.549.
- Water + L-alanyl-L-leucine <-> L-alanine + L-leucine in the cytosol. Hydrolysis of L-alanyl-L-leucine, encoded by 525367.9.peg.1382 or 525367.9.peg.2056 or 525367.9.peg.2412 or 525367.9.peg.549.
- Water + L-alanyl-L-threonine <-> L-alanine + L-threonine in the cytosol. Hydrolysis of L-alanyl-L-threonine, encoded by 525367.9.peg.1382 or 525367.9.peg.2056 or 525367.9.peg.2412 or 525367.9.peg.549.
- Water + L-methionyl-L-alanine <-> L-alanine + L-methionine in the cytosol. Hydrolysis of L-methionyl-L-alanine, encoded by 525367.9.peg.1382 or 525367.9.peg.2056 or 525367.9.peg.2412 or 525367.9.peg.549.
- Water + Glycyl-L-methionine <-> Glycine + L-methionine in the cytosol. Hydrolysis of Glycyl-L-methionine, encoded by 525367.9.peg.1382 or 525367.9.peg.2056 or 525367.9.peg.2412 or 525367.9.peg.549.
- Water + Glycyl-L-asparagine <-> Glycine + L-asparagine in the cytosol. Hydrolysis of Glycyl-L-asparagine, encoded by 525367.9.peg.1382 or 525367.9.peg.2056 or 525367.9.peg.2412 or 525367.9.peg.549.
- Water + Glycyl-L-aspartate <-> Glycine + L-aspartate(1-) in the cytosol. Hydrolysis of Glycyl-L-aspartate, encoded by 525367.9.peg.1382 or 525367.9.peg.2056 or 525367.9.peg.2412 or 525367.9.peg.549.
- Water + Glycyl-L-glutamine <-> Glycine + L-glutamine in the cytosol. Hydrolysis of Glycyl-L-glutamine, encoded by 525367.9.peg.1382 or 525367.9.peg.2056 or 525367.9.peg.2412 or 525367.9.peg.549.
- Water + Glycyl-L-glutamate <-> Glycine + L-glutamate(1-) in the cytosol. Hydrolysis of Glycyl-L-glutamate, encoded by 525367.9.peg.1382 or 525367.9.peg.2056 or 525367.9.peg.2412 or 525367.9.peg.549.
- Water + Glycylleucine <-> Glycine + L-leucine in the cytosol. hydrolysis of Glycylleucine in the small intestine for cellular uptake (EC 3.4.11.2), encoded by 525367.9.peg.1382 or 525367.9.peg.2056 or 525367.9.peg.2412 or 525367.9.peg.549.
- Water + Glycylphenylalanine <-> Glycine + L-phenylalanine in the cytosol. hydrolysis of glycylphenylalanine (EC 3.4.11.2, 3.4.13), encoded by 525367.9.peg.1382 or 525367.9.peg.2056 or 525367.9.peg.2412 or 525367.9.peg.549.
- Water + Glycylproline <-> Glycine + L-proline in the cytosol. hydrolysis of Prolylglycine in the small intestine for cellular uptake (EC 3.4.13.18), encoded by 525367.9.peg.1382 or 525367.9.peg.2056 or 525367.9.peg.2412 or 525367.9.peg.549.
- Water + Glycyl-L-tyrosine <-> Glycine + L-tyrosine in the cytosol. Hydrolysis of Glycyl-L-tyrosine, encoded by 525367.9.peg.1382 or 525367.9.peg.2056 or 525367.9.peg.2412 or 525367.9.peg.549.
- Water + Gly-Cys -> Glycine + L-cysteine in the cytosol. Gly-Cys aminopeptidase, encoded by 525367.9.peg.1382 or 525367.9.peg.2056 or 525367.9.peg.2412 or 525367.9.peg.549.

Genes: 525367.9.peg.1382, 525367.9.peg.2056, 525367.9.peg.2412, 525367.9.peg.549